1167_or_mb1_mdr_rdr_dp_mb2_lib_bz_fix (JorgeAEP/JorgeEspejel_MasterThesis): Pentose phosphate pathway
Organism: an organism or community that the file does not name
11 reactions and 16 genes.
The model file names no subsystems; reactions are grouped by the subsystem or pathway that their identifiers have in BiGG, VMH, KEGG or MetaCyc, so a group may be only a fragment of its pathway.

1. 2-dehydro-3-deoxy-phosphogluconate aldolase (EDA), EC 4.1.2.14, 4.1.2.55
   2-Dehydro-3-deoxy-D-gluconate 6-phosphate -> Glyceraldehyde 3-phosphate + Pyruvate  (cytosol)
   Genes: BDLOJB_00519 or BDLOJB_02159

2. Transaldolase (TALA), EC 2.2.1.2
   Glyceraldehyde 3-phosphate + Sedoheptulose 7-phosphate <-> D-Erythrose 4-phosphate + D-Fructose 6-phosphate  (cytosol)
   Genes: BDLOJB_00754 or BDLOJB_03611

3. Sedoheptulose 1,7-bisphosphate D-glyceraldehyde-3-phosphate-lyase (FBA3), EC 4.1.2.13
   Sedoheptulose 1,7-bisphosphate <-> Dihydroxyacetone phosphate + D-Erythrose 4-phosphate  (cytosol)
   Genes: BDLOJB_02441 or BDLOJB_02964

4. Transketolase (TKT2), EC 2.2.1.1
   D-Erythrose 4-phosphate + D-Xylulose 5-phosphate <-> D-Fructose 6-phosphate + Glyceraldehyde 3-phosphate  (cytosol)
   Genes: BDLOJB_01438 or BDLOJB_01439 or (BDLOJB_01438 and BDLOJB_01439)

5. Transketolase (TKT1), EC 2.2.1.1
   Alpha-D-Ribose 5-phosphate + D-Xylulose 5-phosphate <-> Glyceraldehyde 3-phosphate + Sedoheptulose 7-phosphate  (cytosol)
   Genes: BDLOJB_01438 or BDLOJB_01439 or (BDLOJB_01438 and BDLOJB_01439)

6. Phosphofructokinase (s7p) (PFK_3), EC 2.7.1.11
   ATP + Sedoheptulose 7-phosphate -> ADP + H+ + Sedoheptulose 1,7-bisphosphate  (cytosol)
   Genes: BDLOJB_00784

7. Glucose 6-phosphate dehydrogenase (G6PDH2r), EC 1.1.1.363, 1.1.1.49
   D-Glucose 6-phosphate + NADP+ <-> 6-phospho-D-glucono-1,5-lactone + H+ + NADPH  (cytosol)
   Genes: BDLOJB_01083

8. 6-phosphogluconolactonase (PGL), EC 3.1.1.31
   6-phospho-D-glucono-1,5-lactone + H2O -> 6-Phospho-D-gluconate + H+  (cytosol)
   Genes: BDLOJB_00744 or BDLOJB_01084 or BDLOJB_04151

9. Phosphogluconate dehydrogenase (GND), EC 1.1.1.351, 1.1.1.44
   6-Phospho-D-gluconate + NADP+ -> CO2 + NADPH + D-Ribulose 5-phosphate  (cytosol)
   Genes: BDLOJB_01082

10. Ribulose 5-phosphate 3-epimerase (RPE), EC 5.1.3.1
   D-Ribulose 5-phosphate <-> D-Xylulose 5-phosphate  (cytosol)
   Genes: BDLOJB_02928

11. Ribose-5-phosphate isomerase (RPI), EC 5.3.1.6
   Alpha-D-Ribose 5-phosphate <-> D-Ribulose 5-phosphate  (cytosol)
   Genes: BDLOJB_02510